Energy Metabolism in Sutterella wadsworthensis HGA0223
Subsystem of EMBL GEMs Sutterella wadsworthensis HGA0223, a genome-scale metabolic model of Sutterella wadsworthensis HGA0223. It holds 4 reactions and 6 genes.
The model file names no subsystems; reactions are grouped by the subsystem or pathway that their identifiers have in BiGG, VMH, KEGG or MetaCyc, so a group may be only a fragment of its pathway.

- 2 Fe3+ [extracellular space] + Ubiquinol [cytosol] -> 2 Fe2+ [extracellular space] + 2 H+ [extracellular space] + Ubiquinone [cytosol]. Quinon:iron(III) oxidoreductase, no gene assigned.
- 2 H+ [cytosol] + H2 [cytosol] + Menaquinone 8 [cytosol] -> Menaquinol 8 [cytosol] + 2 H+ [extracellular space]. Hydrogenase (menaquinone8: 2 protons), encoded by I6J16_RS03450 and cybH and I6J16_RS03455.
- Flavin adenine dinucleotide reduced + 2 Nicotinamide adenine dinucleotide + Ferredoxin (reduced form 4:2) <-> Flavin adenine dinucleotide oxidized + 2 Nicotinamide adenine dinucleotide - reduced + Ferredoxin (oxidized form 4:2) in the cytosol. NAD:FAD oxidoreductase, encoded by I6J16_RS03220 and WP_016474595.1.
- 3 H+ [cytosol] + Nicotinamide adenine dinucleotide - reduced [cytosol] + Ubiquinone [cytosol] -> Nicotinamide adenine dinucleotide [cytosol] + 2 H+ [extracellular space] + Ubiquinol [cytosol]. NADH dehydrogenase, encoded by WP_016474662.1.